One subsystem of metaCyc (sthiele/pyasp), a genome-scale metabolic model of an organism or community that the file does not name: 4 reactions.
The model file names no subsystems; reactions are grouped by the subsystem or pathway that their identifiers have in BiGG, VMH, KEGG or MetaCyc, so a group may be only a fragment of its pathway.

1. RXN-8136
   a thiohydroximate-O-sulfate without a terminal alkene: CH2NO4RS2 ⇌ a nitrile: CNR + sulfate: O4S  (CCO-CYTOSOL)

2. RXN-8137
   a thiohydroximate-O-sulfate with a terminal alkene: CH2NO4RS2 ⇌ an epithionitrile: C3H3NRS + sulfate: O4S  (CCO-CYTOSOL)

3. RXN-8134
   a glucosinolate: C7H12NO9RS2 + H2O: H2O ⇌ a thiohydroximate-O-sulfate: CH2NO4RS2 + alpha-D-glucose: C6H12O6  (CCO-CYTOSOL)

4. RXN-8135
   a thiohydroximate-O-sulfate: CH2NO4RS2 ⇌ an isothiocyanate: CNR1S  (CCO-CYTOSOL)

Subsystem: glucosinolate activation